A KEGG organism pathway
Organism: Planctopirus ephydatiae (Prokaryotes > Bacteria > Planctomycetota > Planctopirus) (part 2 of 6)
Genes are placed on KEGG's reference pathway by orthology. The organism may not use every step.

[Reaction sequence 9]
7) Coproporphyrinogen III <=> Coproporphyrin III. Coproporphyrinogen III + 3 Oxygen <=> Coproporphyrin III + 3 Hydrogen peroxide (R04178, EC 1.3.3.15). Catalysed by protoporphyrinogen/coproporphyrinogen III oxidase: hemY (Spb1_30640).
8) Coproporphyrin III <=> Fe-coproporphyrin III. Fe-coproporphyrin III + 2 H+ <=> Coproporphyrin III + Fe2+ (R11329, EC 4.99.1.9). Catalysed by protoporphyrin/coproporphyrin ferrochelatase: hemH (Spb1_27290).
9) Fe-coproporphyrin III <=> Heme. Fe-coproporphyrin III + 2 Hydrogen peroxide <=> Heme + 2 CO2 + 4 H2O (R11522, EC 1.3.98.5). Catalysed by hydrogen peroxide-dependent heme synthase: Spb1_03670.

[Reaction sequence 10]
1) L-Aspartate <=> 4-Phospho-L-aspartate. ATP + L-Aspartate <=> ADP + 4-Phospho-L-aspartate (R00480, EC 2.7.2.4). Catalysed by aspartate kinase: lysC (Spb1_21250).
2) 4-Phospho-L-aspartate <=> L-Aspartate 4-semialdehyde. L-Aspartate 4-semialdehyde + Orthophosphate + NADP+ <=> 4-Phospho-L-aspartate + NADPH + H+ (R02291, EC 1.2.1.11). Catalysed by aspartate-semialdehyde dehydrogenase: asd (Spb1_26260).
3) L-Aspartate 4-semialdehyde <=> (2S,4S)-4-Hydroxy-2,3,4,5-tetrahydrodipicolinate. L-Aspartate 4-semialdehyde + Pyruvate <=> (2S,4S)-4-Hydroxy-2,3,4,5-tetrahydrodipicolinate + H2O (R10147, EC 4.3.3.7). Catalysed by 4-hydroxy-tetrahydrodipicolinate synthase: dapA_1 (Spb1_20670), dapA_2 (Spb1_25270).
4) (2S,4S)-4-Hydroxy-2,3,4,5-tetrahydrodipicolinate <=> 2,3,4,5-Tetrahydrodipicolinate. 2,3,4,5-Tetrahydrodipicolinate + NAD+ + H2O <=> (2S,4S)-4-Hydroxy-2,3,4,5-tetrahydrodipicolinate + NADH + H+ (R04198, EC 1.17.1.8). Catalysed by 4-hydroxy-tetrahydrodipicolinate reductase: dapB (Spb1_39990). Alternatively: 2,3,4,5-Tetrahydrodipicolinate + NADP+ + H2O <=> (2S,4S)-4-Hydroxy-2,3,4,5-tetrahydrodipicolinate + NADPH + H+ (R04199, EC 1.17.1.8). Catalysed by 4-hydroxy-tetrahydrodipicolinate reductase: dapB.
5) 2,3,4,5-Tetrahydrodipicolinate <=> LL-2,6-Diaminoheptanedioate. LL-2,6-Diaminoheptanedioate + 2-Oxoglutarate <=> 2,3,4,5-Tetrahydrodipicolinate + L-Glutamate + H2O (R07613, EC 2.6.1.83). Catalysed by LL-diaminopimelate aminotransferase: dapL (Spb1_05600).
6) LL-2,6-Diaminoheptanedioate <=> meso-2,6-Diaminoheptanedioate (R02735, EC 5.1.1.7). Catalysed by diaminopimelate epimerase: dapF (Spb1_09470).
7) meso-2,6-Diaminoheptanedioate <=> L-Lysine. meso-2,6-Diaminoheptanedioate <=> L-Lysine + CO2 (R00451, EC 4.1.1.20). Catalysed by diaminopimelate decarboxylase: lysA (Spb1_26250).

[Reaction sequence 11]
1) Oxaloacetate <=> Phosphoenolpyruvate. ATP + Oxaloacetate <=> ADP + Phosphoenolpyruvate + CO2 (R00341, EC 4.1.1.49). Catalysed by phosphoenolpyruvate carboxykinase (ATP): pckA (Spb1_30370).
2) Phosphoenolpyruvate <=> 2-Phospho-D-glycerate. Reaction R00658 (eno), as in step 9 of reaction sequence 5.
3) 2-Phospho-D-glycerate <=> 3-Phospho-D-glycerate. Reaction R01518 (Spb1_10850, Spb1_16430), as in step 8 of reaction sequence 5.
4) 3-Phospho-D-glycerate <=> 3-Phospho-D-glyceroyl phosphate. Reaction R01512 (pgk), as in step 7 of reaction sequence 5.
5) 3-Phospho-D-glyceroyl phosphate <=> D-Glyceraldehyde 3-phosphate. Reaction R01061 (gapA), as in step 6 of reaction sequence 5.
6) D-Glyceraldehyde 3-phosphate <=> Glycerone phosphate. Reaction R01015 (Spb1_28690), as in step 5 of reaction sequence 5.
7) Glycerone phosphate + D-Glyceraldehyde 3-phosphate <=> D-Fructose 1,6-bisphosphate. Reaction R01068 (fba), as in step 4 of reaction sequence 5.
8) D-Fructose 1,6-bisphosphate <=> D-Fructose 6-phosphate. D-Fructose 1,6-bisphosphate + H2O <=> D-Fructose 6-phosphate + Orthophosphate (R00762, EC 3.1.3.11). Catalysed by fructose-1,6-bisphosphatase II: glpX (Spb1_24160).

[Reaction sequence 12]
1) GTP <=> Formamidopyrimidine nucleoside triphosphate. GTP + H2O <=> Formamidopyrimidine nucleoside triphosphate (R00428, EC 3.5.4.16). Catalysed by GTP cyclohydrolase IA: folE (Spb1_16680).
2) Formamidopyrimidine nucleoside triphosphate <=> 2,5-Diaminopyrimidine nucleoside triphosphate. Formamidopyrimidine nucleoside triphosphate + H2O <=> 2,5-Diaminopyrimidine nucleoside triphosphate + Formate (R05046, EC 3.5.4.16). Catalysed by GTP cyclohydrolase IA: folE.
3) 2,5-Diaminopyrimidine nucleoside triphosphate <=> 2,5-Diamino-6-(5'-triphosphoryl-3',4'-trihydroxy-2'-oxopentyl)-amino-4-oxopyrimidine (R05048, EC 3.5.4.16). Catalysed by GTP cyclohydrolase IA: folE.
4) 2,5-Diamino-6-(5'-triphosphoryl-3',4'-trihydroxy-2'-oxopentyl)-amino-4-oxopyrimidine <=> 7,8-Dihydroneopterin 3'-triphosphate. 7,8-Dihydroneopterin 3'-triphosphate + H2O <=> 2,5-Diamino-6-(5'-triphosphoryl-3',4'-trihydroxy-2'-oxopentyl)-amino-4-oxopyrimidine (R04639, EC 3.5.4.16). Catalysed by GTP cyclohydrolase IA: folE.
5) 7,8-Dihydroneopterin 3'-triphosphate <=> 6-Carboxy-5,6,7,8-tetrahydropterin. 7,8-Dihydroneopterin 3'-triphosphate + H2O <=> 6-Carboxy-5,6,7,8-tetrahydropterin + Acetaldehyde + Triphosphate (R09959, EC 4.1.2.50). Catalysed by 6-pyruvoyltetrahydropterin/6-carboxytetrahydropterin synthase: queD_1 (Spb1_06680), queD_2 (Spb1_31910).
6) 6-Carboxy-5,6,7,8-tetrahydropterin <=> 7-Carboxy-7-carbaguanine. 6-Carboxy-5,6,7,8-tetrahydropterin <=> 7-Carboxy-7-carbaguanine + Ammonia (R10002, EC 4.3.99.3). Catalysed by 7-carboxy-7-deazaguanine synthase: queE (Spb1_27660).
7) 7-Carboxy-7-carbaguanine <=> 7-Cyano-7-carbaguanine. 2 ATP + Ammonia + 7-Carboxy-7-carbaguanine <=> 2 AMP + 2 Diphosphate + 7-Cyano-7-carbaguanine (R09978, EC 6.3.4.20). Catalysed by 7-cyano-7-deazaguanine synthase: queC (Spb1_27650).
8) 7-Cyano-7-carbaguanine <=> 7-Aminomethyl-7-carbaguanine. 7-Aminomethyl-7-carbaguanine + 2 NADP+ <=> 7-Cyano-7-carbaguanine + 2 NADPH + 2 H+ (R07605, EC 1.7.1.13). Catalysed by 7-cyano-7-deazaguanine reductase: queF (Spb1_34850).

[Reaction sequence 13]
1) Phosphoenolpyruvate + D-Erythrose 4-phosphate <=> 2-Dehydro-3-deoxy-D-arabino-heptonate 7-phosphate. Phosphoenolpyruvate + D-Erythrose 4-phosphate + H2O <=> 2-Dehydro-3-deoxy-D-arabino-heptonate 7-phosphate + Orthophosphate (R01826, EC 2.5.1.54). Catalysed by 3-deoxy-7-phosphoheptulonate synthase: aroF (Spb1_09020).
2) 2-Dehydro-3-deoxy-D-arabino-heptonate 7-phosphate <=> 3-Dehydroquinate. 2-Dehydro-3-deoxy-D-arabino-heptonate 7-phosphate <=> 3-Dehydroquinate + Orthophosphate (R03083, EC 4.2.3.4). Catalysed by 3-dehydroquinate synthase: aroB (Spb1_07450).
3) 3-Dehydroquinate <=> 3-Dehydroshikimate. 3-Dehydroquinate <=> 3-Dehydroshikimate + H2O (R03084, EC 4.2.1.10). Catalysed by 3-dehydroquinate dehydratase / shikimate dehydrogenase: Spb1_23510, aroE (Spb1_26840).
4) 3-Dehydroshikimate <=> Shikimate. Shikimate + NADP+ <=> 3-Dehydroshikimate + NADPH + H+ (R02413, EC 1.1.1.25). Catalysed by 3-dehydroquinate dehydratase / shikimate dehydrogenase: Spb1_23510, aroE.
5) Shikimate <=> Shikimate 3-phosphate. ATP + Shikimate <=> ADP + Shikimate 3-phosphate (R02412, EC 2.7.1.71). Catalysed by shikimate kinase: aroK (Spb1_26850).
6) Shikimate 3-phosphate <=> 5-O-(1-Carboxyvinyl)-3-phosphoshikimate. Phosphoenolpyruvate + Shikimate 3-phosphate <=> Orthophosphate + 5-O-(1-Carboxyvinyl)-3-phosphoshikimate (R03460, EC 2.5.1.19). Catalysed by 3-phosphoshikimate 1-carboxyvinyltransferase: aroA (Spb1_17320).
7) 5-O-(1-Carboxyvinyl)-3-phosphoshikimate <=> Chorismate. 5-O-(1-Carboxyvinyl)-3-phosphoshikimate <=> Chorismate + Orthophosphate (R01714, EC 4.2.3.5). Catalysed by chorismate synthase: aroC (Spb1_25550).

[Reaction sequence 14]
1) Chorismate <=> Anthranilate. Chorismate + Ammonia <=> Anthranilate + Pyruvate + H2O (R00985, EC 4.1.3.27). Catalysed by anthranilate synthase component I: trpE (Spb1_16550); anthranilate synthase component II: trpG_1 (Spb1_08210). Alternatively: Chorismate + L-Glutamine <=> Anthranilate + Pyruvate + L-Glutamate (R00986, EC 4.1.3.27). Catalysed by anthranilate synthase component I: trpE; anthranilate synthase component II: trpG_1.
2) Anthranilate <=> N-(5-Phospho-D-ribosyl)anthranilate. N-(5-Phospho-D-ribosyl)anthranilate + Diphosphate <=> Anthranilate + 5-Phospho-alpha-D-ribose 1-diphosphate (R01073, EC 2.4.2.18). Catalysed by anthranilate phosphoribosyltransferase: trpD (Spb1_15750).
3) N-(5-Phospho-D-ribosyl)anthranilate <=> 1-(2-Carboxyphenylamino)-1-deoxy-D-ribulose 5-phosphate (R03509, EC 5.3.1.24). Catalysed by phosphoribosylanthranilate isomerase: trpF (Spb1_05920); phosphoribosyl isomerase A: Spb1_09010.
4) 1-(2-Carboxyphenylamino)-1-deoxy-D-ribulose 5-phosphate <=> Indoleglycerol phosphate. 1-(2-Carboxyphenylamino)-1-deoxy-D-ribulose 5-phosphate <=> Indoleglycerol phosphate + CO2 + H2O (R03508, EC 4.1.1.48). Catalysed by indole-3-glycerol phosphate synthase: trpC (Spb1_29690).
5) Indoleglycerol phosphate <=> L-Tryptophan. L-Serine + Indoleglycerol phosphate <=> L-Tryptophan + D-Glyceraldehyde 3-phosphate + H2O (R02722, EC 4.2.1.20). Catalysed by tryptophan synthase alpha chain: trpA (Spb1_39180); tryptophan synthase beta chain: trpB (Spb1_39190).

[Reaction sequence 15]
1) L-Glutamate <=> N-Acetyl-L-glutamate. Acetyl-CoA + L-Glutamate <=> CoA + N-Acetyl-L-glutamate (R00259, EC 2.3.1.1). Catalysed by amino-acid N-acetyltransferase: argA (Spb1_11490); glutamate N-acetyltransferase / amino-acid N-acetyltransferase: argJ (Spb1_24500).
2) N-Acetyl-L-glutamate <=> N-Acetyl-L-glutamate 5-phosphate. ATP + N-Acetyl-L-glutamate <=> ADP + N-Acetyl-L-glutamate 5-phosphate (R02649, EC 2.7.2.8). Catalysed by acetylglutamate kinase: argB (Spb1_35370).
3) N-Acetyl-L-glutamate 5-phosphate <=> N-Acetyl-L-glutamate 5-semialdehyde. N-Acetyl-L-glutamate 5-semialdehyde + Orthophosphate + NADP+ <=> N-Acetyl-L-glutamate 5-phosphate + NADPH + H+ (R03443, EC 1.2.1.38). Catalysed by N-acetyl-gamma-glutamyl-phosphate reductase: argC (Spb1_32650).
4) N-Acetyl-L-glutamate 5-semialdehyde <=> N-Acetylornithine. N-Acetylornithine + 2-Oxoglutarate <=> N-Acetyl-L-glutamate 5-semialdehyde + L-Glutamate (R02283, EC 2.6.1.11). Catalysed by acetylornithine/N-succinyldiaminopimelate aminotransferase: argD (Spb1_35360).
5) N-Acetylornithine <=> L-Ornithine. N-Acetylornithine + H2O <=> Acetate + L-Ornithine (R00669, EC 3.5.1.16). Catalysed by acetylornithine deacetylase: argE (Spb1_07970). Alternatively: N-Acetylornithine + L-Glutamate <=> L-Ornithine + N-Acetyl-L-glutamate (R02282, EC 2.3.1.35). Catalysed by glutamate N-acetyltransferase / amino-acid N-acetyltransferase: argJ.

[Reaction sequence 16 (genes listed for only part of it)]
1) Geranylgeranyl diphosphate <=> Prephytoene diphosphate. 2 Geranylgeranyl diphosphate <=> Diphosphate + Prephytoene diphosphate (R02065, EC 2.5.1.32). Catalysed by 15-cis-phytoene synthase: crtB_1 (Spb1_30220).
2) Prephytoene diphosphate <=> 15-cis-Phytoene. Prephytoene diphosphate <=> Diphosphate + 15-cis-Phytoene (R04218, EC 2.5.1.32). Catalysed by 15-cis-phytoene synthase: crtB_1.
3) 15-cis-Phytoene <=> 15,9'-dicis-Phytofluene. Reaction R09653. No gene is listed for this step.
4) 15,9'-dicis-Phytofluene <=> 9,15,9'-tricis-zeta-Carotene. Reaction R09654. No gene is listed for this step.
5) 9,15,9'-tricis-zeta-Carotene <=> 9,9'-dicis-zeta-Carotene. Reaction R09655. No gene is listed for this step.
6) 9,9'-dicis-zeta-Carotene <=> 7,9,9'-tricis-Neurosporene. Reaction R09656. No gene is listed for this step.
7) 7,9,9'-tricis-Neurosporene <=> 7,9,7',9'-tetracis-Lycopene. Reaction R09658. No gene is listed for this step.
8) 7,9,7',9'-tetracis-Lycopene <=> Lycopene. Reaction R07512. No gene is listed for this step.
9) From the product of step 2: 15-cis-Phytoene <=> all-trans-Phytofluene. 15-cis-Phytoene + Acceptor <=> all-trans-Phytofluene + Reduced acceptor (R09692, EC 1.3.99.28, 1.3.99.29, 1.3.99.31). Catalysed by phytoene desaturase: carC (Spb1_35090).
10) all-trans-Phytofluene <=> all-trans-zeta-Carotene. all-trans-Phytofluene + Acceptor <=> all-trans-zeta-Carotene + Reduced acceptor (R04787, EC 1.3.99.28, 1.3.99.29, 1.3.99.31). Catalysed by phytoene desaturase: carC.
11) all-trans-zeta-Carotene <=> all-trans-Neurosporene. all-trans-zeta-Carotene + Reduced acceptor + Oxygen <=> all-trans-Neurosporene + 2 H2O + Acceptor (R04798, EC 1.3.99.26, 1.3.99.28, 1.3.99.31). Catalysed by phytoene desaturase: carC.
12) all-trans-Neurosporene <=> Lycopene. all-trans-Neurosporene + Reduced acceptor + Oxygen <=> Lycopene + Acceptor + 2 H2O (R04800, EC 1.3.99.26, 1.3.99.31). Catalysed by phytoene desaturase: carC.

[Reaction sequence 17]
1) IMP <=> Xanthosine 5'-phosphate. IMP + NAD+ + H2O <=> Xanthosine 5'-phosphate + NADH + H+ (R01130, EC 1.1.1.205). Catalysed by IMP dehydrogenase: guaB (Spb1_00890).
2) Xanthosine 5'-phosphate <=> GMP. ATP + Xanthosine 5'-phosphate + Ammonia <=> AMP + Diphosphate + GMP (R01230, EC 6.3.5.2). Catalysed by GMP synthase (glutamine-hydrolysing): guaA (Spb1_09260). Alternatively: ATP + Xanthosine 5'-phosphate + L-Glutamine + H2O <=> AMP + Diphosphate + GMP + L-Glutamate (R01231, EC 6.3.5.2). Catalysed by GMP synthase (glutamine-hydrolysing): guaA.
3) GMP <=> GDP. ATP + GMP <=> ADP + GDP (R00332, EC 2.7.4.8). Catalysed by guanylate kinase: gmk (Spb1_28720).
4) GDP <=> GTP. ATP + GDP <=> ADP + GTP (R00330, EC 2.7.4.6). Catalysed by nucleoside-diphosphate kinase: ndk (Spb1_28510).

[Reaction sequence 18]
1) UMP <=> UDP. ATP + UMP <=> ADP + UDP (R00158, EC 2.7.4.22). Catalysed by uridylate kinase: pyrH (Spb1_39200).
2) UDP <=> UTP. ATP + UDP <=> ADP + UTP (R00156, EC 2.7.4.6). Catalysed by nucleoside-diphosphate kinase: ndk.
3) UTP <=> CTP. ATP + UTP + Ammonia <=> ADP + Orthophosphate + CTP (R00571, EC 6.3.4.2). Catalysed by CTP synthase: pyrG (Spb1_25670). Alternatively: ATP + UTP + L-Glutamine + H2O <=> ADP + Orthophosphate + CTP + L-Glutamate (R00573, EC 6.3.4.2). Catalysed by CTP synthase: pyrG.
4) CTP <=> CDP. ATP + CDP <=> ADP + CTP (R00570, EC 2.7.4.6). Catalysed by nucleoside-diphosphate kinase: ndk.

[Reaction sequence 19]
1) L-Aspartate <=> Iminoaspartate. L-Aspartate + Oxygen <=> Iminoaspartate + Hydrogen peroxide (R00481, EC 1.4.3.16). Catalysed by L-aspartate oxidase: nadB (Spb1_19280).
2) Iminoaspartate <=> Quinolinate. Quinolinate + 2 H2O + Orthophosphate <=> Iminoaspartate + Glycerone phosphate (R04292, EC 2.5.1.72). Catalysed by quinolinate synthase: nadA (Spb1_17990).
3) Quinolinate <=> Nicotinate D-ribonucleotide. Nicotinate D-ribonucleotide + Diphosphate + CO2 <=> Quinolinate + 5-Phospho-alpha-D-ribose 1-diphosphate (R03348, EC 2.4.2.19). Catalysed by nicotinate-nucleotide pyrophosphorylase (carboxylating): nadC (Spb1_09560).
4) Nicotinate D-ribonucleotide <=> Deamino-NAD+. ATP + Nicotinate D-ribonucleotide <=> Diphosphate + Deamino-NAD+ (R03005, EC 2.7.7.18). Catalysed by nicotinate-nucleotide adenylyltransferase: nadD (Spb1_08510).
5) Deamino-NAD+ <=> NAD+. ATP + Deamino-NAD+ + L-Glutamine + H2O <=> AMP + Diphosphate + NAD+ + L-Glutamate (R00257, EC 6.3.5.1). Catalysed by NAD+ synthase (glutamine-hydrolysing): nadE (Spb1_39980).

[Reaction sequence 20]
1) L-Valine <=> 3-Methyl-2-oxobutanoic acid. Reaction R01214 (ilvE_1, ilvE_2), as in step 5 of reaction sequence 3.
2) 3-Methyl-2-oxobutanoic acid <=> 2-Dehydropantoate. 5,10-Methylenetetrahydrofolate + 3-Methyl-2-oxobutanoic acid + H2O <=> Tetrahydrofolate + 2-Dehydropantoate (R01226, EC 2.1.2.11). Catalysed by 3-methyl-2-oxobutanoate hydroxymethyltransferase: panB (Spb1_24840).
3) 2-Dehydropantoate <=> (R)-Pantoate. (R)-Pantoate + NADP+ <=> 2-Dehydropantoate + NADPH + H+ (R02472, EC 1.1.1.169). Catalysed by 2-dehydropantoate 2-reductase: Spb1_37370.
4) New starting compound: L-Aspartate <=> beta-Alanine. L-Aspartate <=> beta-Alanine + CO2 (R00489, EC 4.1.1.11). Catalysed by aspartate 1-decarboxylase: panD (Spb1_06510).
5) (R)-Pantoate + beta-Alanine <=> Pantothenate. ATP + (R)-Pantoate + beta-Alanine <=> AMP + Diphosphate + Pantothenate (R02473, EC 6.3.2.1). Catalysed by pantoate--beta-alanine ligase: panC (Spb1_30320).

[Reaction sequence 21]
1) Pantothenate <=> D-4'-Phosphopantothenate. ATP + Pantothenate <=> ADP + D-4'-Phosphopantothenate (R03018, EC 2.7.1.33). Catalysed by type III pantothenate kinase: coaX (Spb1_05120).
2) D-4'-Phosphopantothenate <=> (R)-4'-Phosphopantothenoyl-L-cysteine. CTP + D-4'-Phosphopantothenate + L-Cysteine <=> CMP + Diphosphate + (R)-4'-Phosphopantothenoyl-L-cysteine (R04231, EC 6.3.2.5). Catalysed by phosphopantothenoylcysteine decarboxylase / phosphopantothenate---cysteine ligase: coaBC_2 (Spb1_28810).
3) (R)-4'-Phosphopantothenoyl-L-cysteine <=> Pantetheine 4'-phosphate. (R)-4'-Phosphopantothenoyl-L-cysteine <=> Pantetheine 4'-phosphate + CO2 (R03269, EC 4.1.1.36). Catalysed by phosphopantothenoylcysteine decarboxylase / phosphopantothenate---cysteine ligase: coaBC_2.
4) Pantetheine 4'-phosphate <=> Dephospho-CoA. ATP + Pantetheine 4'-phosphate <=> Diphosphate + Dephospho-CoA (R03035, EC 2.7.7.3). Catalysed by pantetheine-phosphate adenylyltransferase: coaD (Spb1_19470).
5) Dephospho-CoA <=> CoA. ATP + Dephospho-CoA <=> ADP + CoA (R00130, EC 2.7.1.24). Catalysed by dephospho-CoA kinase: coaE (Spb1_03140).

[Reaction sequence 22]
1) GTP <=> (8S)-3',8-Cyclo-7,8-dihydroguanosine 5'-triphosphate. GTP + S-Adenosyl-L-methionine + Reduced acceptor <=> (8S)-3',8-Cyclo-7,8-dihydroguanosine 5'-triphosphate + 5'-Deoxyadenosine + L-Methionine + Acceptor (R09394, EC 4.1.99.22). Catalysed by GTP 3',8-cyclase: moaA_2 (Spb1_40870).
2) (8S)-3',8-Cyclo-7,8-dihydroguanosine 5'-triphosphate <=> Precursor Z. (8S)-3',8-Cyclo-7,8-dihydroguanosine 5'-triphosphate + H2O <=> Precursor Z + Diphosphate (R11372, EC 4.6.1.17). Catalysed by cyclic pyranopterin monophosphate synthase: moaC (Spb1_09000).
3) Precursor Z <=> Molybdopterin. Precursor Z + 2 Thiocarboxy-[sulfur-carrier protein] <=> Molybdopterin + 2 Sulfur-carrier protein (R09395, EC 2.8.1.12). Catalysed by molybdopterin synthase catalytic subunit: moaE (Spb1_15580).
4) Molybdopterin <=> Adenylated molybdopterin. ATP + Molybdopterin <=> Diphosphate + Adenylated molybdopterin (R09726, EC 2.7.7.75). Catalysed by molybdopterin adenylyltransferase: mog (Spb1_28120).
5) Adenylated molybdopterin <=> Molybdoenzyme molybdenum cofactor. Adenylated molybdopterin + Molybdate <=> Molybdoenzyme molybdenum cofactor + AMP + H2O (R09735, EC 2.10.1.1). Catalysed by molybdopterin molybdotransferase: moeA (Spb1_40420).

[Reaction sequence 23]
1) IMP <=> N6-(1,2-Dicarboxyethyl)-AMP. GTP + IMP + L-Aspartate <=> GDP + Orthophosphate + N6-(1,2-Dicarboxyethyl)-AMP (R01135, EC 6.3.4.4). Catalysed by adenylosuccinate synthase: purA (Spb1_28900).
2) N6-(1,2-Dicarboxyethyl)-AMP <=> AMP. N6-(1,2-Dicarboxyethyl)-AMP <=> Fumarate + AMP (R01083, EC 4.3.2.2). Catalysed by adenylosuccinate lyase: purB.
3) AMP <=> ADP. ATP + AMP <=> 2 ADP (R00127, EC 2.7.4.3). Catalysed by adenylate kinase: adk_1 (Spb1_16840), adk_2 (Spb1_37240).
4) ADP <=> ATP. ATP + NDP <=> ADP + Nucleoside triphosphate (R00331, EC 2.7.4.6). Catalysed by nucleoside-diphosphate kinase: ndk.

[Reaction sequence 24]
1) L-Arginine <=> Agmatine. L-Arginine <=> Agmatine + CO2 (R00566, EC 4.1.1.19). Catalysed by arginine decarboxylase: speA (Spb1_03680).
2) Agmatine <=> Putrescine. Agmatine + H2O <=> Putrescine + Urea (R01157, EC 3.5.3.11). Catalysed by agmatinase: gbh (Spb1_10470).
3) New starting compound: S-Adenosyl-L-methionine <=> S-Adenosylmethioninamine. S-Adenosyl-L-methionine + H+ <=> S-Adenosylmethioninamine + CO2 (R00178, EC 4.1.1.50). Catalysed by S-adenosylmethionine decarboxylase: speH (Spb1_02490).
4) S-Adenosylmethioninamine + Putrescine <=> Spermidine. S-Adenosylmethioninamine + Putrescine <=> 5'-Methylthioadenosine + Spermidine (R01920, EC 2.5.1.16). Catalysed by spermidine synthase: speE (Spb1_30960).

[Reaction sequence 25]
1) Sulfate <=> Adenylyl sulfate. ATP + Sulfate <=> Diphosphate + Adenylyl sulfate (R00529, EC 2.7.7.4). Catalysed by sulfate adenylyltransferase: sat (Spb1_26220).
2) Adenylyl sulfate <=> 3'-Phosphoadenylyl sulfate. ATP + Adenylyl sulfate <=> ADP + 3'-Phosphoadenylyl sulfate (R00509, EC 2.7.1.25). Catalysed by adenylylsulfate kinase: cysC (Spb1_10900).
3) 3'-Phosphoadenylyl sulfate <=> Sulfite. Thioredoxin + 3'-Phosphoadenylyl sulfate <=> Thioredoxin disulfide + Sulfite + Adenosine 3',5'-bisphosphate (R02021, EC 1.8.4.8). Catalysed by phosphoadenosine phosphosulfate reductase: cysH (Spb1_11400).
4) Sulfite <=> Hydrogen sulfide. Hydrogen sulfide + 6 Oxidized ferredoxin + 3 H2O <=> Sulfite + 6 Reduced ferredoxin + 6 H+ (R00859, EC 1.8.7.1). Catalysed by sulfite reductase (ferredoxin): sir (Spb1_35270).

[Reaction sequence 26]
1) Glycine + Lipoylprotein <=> [Protein]-S8-aminomethyldihydrolipoyllysine + CO2 (R03425, EC 1.4.4.2). Catalysed by glycine cleavage system P protein (glycine dehydrogenase) subunit 1: gcvPA (Spb1_33670); glycine cleavage system P protein (glycine dehydrogenase) subunit 2: gcvPB (Spb1_33680).
2) [Protein]-S8-aminomethyldihydrolipoyllysine + Tetrahydrofolate <=> Dihydrolipoylprotein + 5,10-Methylenetetrahydrofolate + Ammonia (R04125, EC 2.1.2.10). Catalysed by glycine cleavage system T protein (aminomethyltransferase): gcvT (Spb1_32410).
3) Dihydrolipoylprotein <=> Lipoylprotein. Dihydrolipoylprotein + NAD+ <=> Lipoylprotein + NADH + H+ (R03815, EC 1.8.1.4). Catalysed by dihydrolipoyl dehydrogenase: lpd.
4) From the substrate of step 2: Glycine + Tetrahydrofolate <=> Ammonia + 5,10-Methylenetetrahydrofolate. Glycine + Tetrahydrofolate + NAD+ <=> 5,10-Methylenetetrahydrofolate + Ammonia + CO2 + NADH + H+ (R01221, EC 1.4.1.27). Catalysed by glycine cleavage system P protein (glycine dehydrogenase) subunit 1: gcvPA; glycine cleavage system P protein (glycine dehydrogenase) subunit 2: gcvPB; dihydrolipoyl dehydrogenase: lpd; glycine cleavage system T protein (aminomethyltransferase): gcvT; glycine cleavage system H protein: gcvH_1 (Spb1_33660), gcvH_2 (Spb1_40320).

[Reaction sequence 27]
1) 3-Methyl-2-oxobutanoic acid + Acetyl-CoA <=> alpha-Isopropylmalate. alpha-Isopropylmalate + CoA <=> Acetyl-CoA + 3-Methyl-2-oxobutanoic acid + H2O (R01213, EC 2.3.3.13). Catalysed by 2-isopropylmalate synthase: leuA_1 (Spb1_08640), leuA_2 (Spb1_18840), leuA_3 (Spb1_28890).
2) alpha-Isopropylmalate => (2R,3S)-3-Isopropylmalate. alpha-Isopropylmalate <=> 2-Isopropylmaleate + H2O (R03968, EC 4.2.1.33). Catalysed by 3-isopropylmalate/(R)-2-methylmalate dehydratase large subunit: leuC (Spb1_10990); 3-isopropylmalate/(R)-2-methylmalate dehydratase small subunit: leuD (Spb1_10970). Then: (2R,3S)-3-Isopropylmalate <=> 2-Isopropylmaleate + H2O (R04001, EC 4.2.1.33). Catalysed by 3-isopropylmalate/(R)-2-methylmalate dehydratase large subunit: leuC; 3-isopropylmalate/(R)-2-methylmalate dehydratase small subunit: leuD.
3) (2R,3S)-3-Isopropylmalate <=> 4-Methyl-2-oxopentanoate. (2R,3S)-3-Isopropylmalate + NAD+ <=> (2S)-2-Isopropyl-3-oxosuccinate + NADH + H+ (R04426, EC 1.1.1.85). Catalysed by 3-isopropylmalate dehydrogenase: leuB (Spb1_02910). Then: 4-Methyl-2-oxopentanoate + CO2 <=> (2S)-2-Isopropyl-3-oxosuccinate (R01652). Non-enzymatic.

[Reaction sequence 28 (genes listed for only part of it)]
1) Acetyl-CoA <=> Malonyl-CoA. ATP + Acetyl-CoA + HCO3- <=> ADP + Orthophosphate + Malonyl-CoA (R00742, EC 6.4.1.2). Catalysed by acetyl-CoA carboxylase, biotin carboxylase subunit: accC (Spb1_08330); acetyl-CoA carboxylase carboxyl transferase subunit alpha: accA (Spb1_29490); acetyl-CoA carboxylase carboxyl transferase subunit beta: accD (Spb1_14360); acetyl-CoA carboxylase biotin carboxyl carrier protein: accB (Spb1_08340).
2) Malonyl-CoA <=> Malonyl-[acyl-carrier protein]. Malonyl-CoA + Acyl-carrier protein <=> CoA + Malonyl-[acyl-carrier protein] (R01626, EC 2.3.1.39). Catalysed by [acyl-carrier-protein] S-malonyltransferase: fabD (Spb1_33380).
3) From the substrate of step 1: Acetyl-CoA <=> Acetyl-[acyl-carrier protein]. Reaction R01624. No gene is listed for this step.
4) Acetyl-[acyl-carrier protein] + Malonyl-[acyl-carrier protein] <=> Acetoacetyl-[acp]. Reaction R04355 (fabB_1, fabB_2, Spb1_02820, fabF_1, fabF_2, fabF_3, fabF_4, fabF_5, fabF_6), as in step 1 of reaction sequence 1.
- Alternative to steps 3-4: Acetyl-CoA + Malonyl-[acyl-carrier protein] <=> Acetoacetyl-[acp]. Acetyl-CoA + Malonyl-[acyl-carrier protein] <=> Acetoacetyl-[acp] + CoA + CO2 (R10707, EC 2.3.1.180). Catalysed by 3-oxoacyl-[acyl-carrier-protein] synthase III: fabH_1 (Spb1_29960), fabH_2 (Spb1_38030), fabH1 (Spb1_38080).

[Reaction sequence 29]
1) D-Glucose 1-phosphate <=> dTDP-glucose. dTTP + D-Glucose 1-phosphate <=> Diphosphate + dTDP-glucose (R02328, EC 2.7.7.24). Catalysed by glucose-1-phosphate thymidylyltransferase: rmlA1 (Spb1_39770).
2) dTDP-glucose <=> dTDP-4-oxo-6-deoxy-D-glucose. dTDP-glucose <=> dTDP-4-oxo-6-deoxy-D-glucose + H2O (R06513, EC 4.2.1.46). Catalysed by dTDP-glucose 4,6-dehydratase: rfbB_1 (Spb1_00680).
3) dTDP-4-oxo-6-deoxy-D-glucose <=> dTDP-4-dehydro-beta-L-rhamnose (R06514, EC 5.1.3.13). Catalysed by dTDP-4-dehydrorhamnose 3,5-epimerase: rmlC (Spb1_23370).
4) dTDP-4-dehydro-beta-L-rhamnose <=> dTDP-L-rhamnose. dTDP-L-rhamnose + NADP+ <=> dTDP-4-dehydro-beta-L-rhamnose + NADPH + H+ (R02777, EC 1.1.1.133). Catalysed by dTDP-4-dehydrorhamnose reductase: strL (Spb1_40130).

[Reaction sequence 30]
1) Octanoyl-[acp] <=> [Lipoyl-carrier protein E2]-N6-octanoyl-L-lysine. Octanoyl-[acp] + Lipoyl-carrier protein E2 <=> [Lipoyl-carrier protein E2]-N6-octanoyl-L-lysine + Acyl-carrier protein (R12427, EC 2.3.1.181). Catalysed by lipoyl(octanoyl) transferase: lipB (Spb1_41000).
2) [Lipoyl-carrier protein E2]-N6-octanoyl-L-lysine <=> Enzyme N6-(dihydrolipoyl)lysine. [Lipoyl-carrier protein E2]-N6-octanoyl-L-lysine + [Fe-S] cluster scaffold protein carrying a [4Fe-4S]2+ cluster + 2 S-Adenosyl-L-methionine + 2 Reduced [2Fe-2S] ferredoxin + 8 H+ <=> Enzyme N6-(dihydrolipoyl)lysine + [Fe-S] cluster scaffold protein + 2 Hydrogen sulfide + 4 Fe2+ + 2 L-Methionine + 2 5'-Deoxyadenosine + 2 Oxidized [2Fe-2S] ferredoxin (R12423, EC 2.8.1.8). Catalysed by lipoyl synthase: lipA (Spb1_40990).
3) From the substrate of step 1: Octanoyl-[acp] <=> [Glycine cleavage system H]-N6-octanoyl-L-lysine. Octanoyl-[acp] + Glycine cleavage system H <=> [Glycine cleavage system H]-N6-octanoyl-L-lysine + Acyl-carrier protein (R12428, EC 2.3.1.181). Catalysed by lipoyl(octanoyl) transferase: lipB; lipoyl(octanoyl) transferase: lipM (Spb1_33690).
4) [Glycine cleavage system H]-N6-octanoyl-L-lysine <=> Dihydrolipoylprotein. [Glycine cleavage system H]-N6-octanoyl-L-lysine + [Fe-S] cluster scaffold protein carrying a [4Fe-4S]2+ cluster + 2 S-Adenosyl-L-methionine + 2 Reduced [2Fe-2S] ferredoxin + 8 H+ <=> Dihydrolipoylprotein + [Fe-S] cluster scaffold protein + 2 Hydrogen sulfide + 4 Fe2+ + 2 L-Methionine + 2 5'-Deoxyadenosine + 2 Oxidized [2Fe-2S] ferredoxin (R12424, EC 2.8.1.8). Catalysed by lipoyl synthase: lipA.

[Reaction sequence 31]
1) Dimethylallyl diphosphate + Isopentenyl diphosphate <=> Geranyl diphosphate. Dimethylallyl diphosphate + Isopentenyl diphosphate <=> Diphosphate + Geranyl diphosphate (R01658, EC 2.5.1.1). Catalysed by geranylgeranyl diphosphate synthase, type II: Spb1_32280, Spb1_36730.
2) Geranyl diphosphate + Isopentenyl diphosphate <=> trans,trans-Farnesyl diphosphate. Geranyl diphosphate + Isopentenyl diphosphate <=> Diphosphate + trans,trans-Farnesyl diphosphate (R02003, EC 2.5.1.10). Catalysed by geranylgeranyl diphosphate synthase, type II: Spb1_32280, Spb1_36730.
3) trans,trans-Farnesyl diphosphate + Isopentenyl diphosphate <=> Geranylgeranyl diphosphate. trans,trans-Farnesyl diphosphate + Isopentenyl diphosphate <=> Diphosphate + Geranylgeranyl diphosphate (R02061, EC 2.5.1.29). Catalysed by geranylgeranyl diphosphate synthase, type II: Spb1_32280, Spb1_36730.

[Reaction sequence 32]
1) L-Glutamate <=> L-Glutamyl 5-phosphate. ATP + L-Glutamate <=> ADP + L-Glutamyl 5-phosphate (R00239, EC 2.7.2.11). Catalysed by glutamate 5-kinase: proB (Spb1_23470).
2) L-Glutamyl 5-phosphate <=> L-Glutamate 5-semialdehyde. L-Glutamate 5-semialdehyde + Orthophosphate + NADP+ <=> L-Glutamyl 5-phosphate + NADPH + H+ (R03313, EC 1.2.1.41). Catalysed by glutamate-5-semialdehyde dehydrogenase: proA_2 (Spb1_32750).
3) L-Glutamate 5-semialdehyde <=> (S)-1-Pyrroline-5-carboxylate. L-Glutamate 5-semialdehyde <=> (S)-1-Pyrroline-5-carboxylate + H2O (R03314). Non-enzymatic.
4) (S)-1-Pyrroline-5-carboxylate <=> L-Proline. L-Proline + NADP+ <=> (S)-1-Pyrroline-5-carboxylate + NADPH + H+ (R01251, EC 1.5.1.2). Catalysed by pyrroline-5-carboxylate reductase: proC (Spb1_35930).

[Reaction sequence 33]
1) Carbamoyl phosphate + L-Ornithine <=> L-Citrulline. Carbamoyl phosphate + L-Ornithine <=> Orthophosphate + L-Citrulline (R01398, EC 2.1.3.3). Catalysed by ornithine carbamoyltransferase: argF (Spb1_35350).
2) L-Citrulline + L-Aspartate <=> N-(L-Arginino)succinate. ATP + L-Citrulline + L-Aspartate <=> AMP + Diphosphate + N-(L-Arginino)succinate (R01954, EC 6.3.4.5). Catalysed by argininosuccinate synthase: argG (Spb1_07010).
3) N-(L-Arginino)succinate <=> L-Arginine + Fumarate. N-(L-Arginino)succinate <=> Fumarate + L-Arginine (R01086, EC 4.3.2.1). Catalysed by argininosuccinate lyase: Spb1_27630.

[Reaction sequence 34 (genes listed for only part of it)]
1) D-Glucose 1-phosphate <=> UDP-glucose. Reaction R00289. No gene is listed for this step.
2) UDP-glucose <=> Amylose. Reaction R00292. No gene is listed for this step.
3) From the substrate of step 1: D-Glucose 1-phosphate <=> ADP-glucose. ATP + D-Glucose 1-phosphate <=> Diphosphate + ADP-glucose (R00948, EC 2.7.7.27). Catalysed by glucose-1-phosphate adenylyltransferase: glgC_1 (Spb1_25420), glgC_2 (Spb1_28050).
4) ADP-glucose <=> Amylose. ADP-glucose + Amylose <=> ADP + Amylose (R02421, EC 2.4.1.21). Catalysed by starch synthase: glgA (Spb1_18240).
5) Amylose <=> Starch (R02110, EC 2.4.1.18). Catalysed by 1,4-alpha-glucan branching enzyme: glgB_1 (Spb1_11800), glgB_2 (Spb1_30060).

[Reaction sequence 35]
1) D-Fructose 6-phosphate <=> D-Mannose 6-phosphate. D-Mannose 6-phosphate <=> D-Fructose 6-phosphate (R00772, EC 5.3.1.8). Catalysed by mannose-6-phosphate isomerase: gmuF (Spb1_22910).
2) D-Mannose 6-phosphate <=> D-Mannose 1-phosphate (R01818, EC 5.4.2.8). Catalysed by phosphomannomutase: algC_2 (Spb1_19730); phosphomannomutase / phosphoglucomutase: algC_1 (Spb1_03100).
3) D-Mannose 1-phosphate <=> GDP-mannose. GTP + D-Mannose 1-phosphate <=> Diphosphate + GDP-mannose (R00885, EC 2.7.7.13). Catalysed by mannose-1-phosphate guanylyltransferase: manC (Spb1_36940).

[Reaction sequence 36]
1) L-Serine <=> O-Acetyl-L-serine. L-Serine + Acetyl-CoA <=> O-Acetyl-L-serine + CoA (R00586, EC 2.3.1.30). Catalysed by serine O-acetyltransferase: cysE (Spb1_19640).
2) O-Acetyl-L-serine + Hydrogen sulfide <=> L-Cysteine. O-Acetyl-L-serine + Hydrogen sulfide <=> L-Cysteine + Acetate (R00897, EC 2.5.1.47). Catalysed by cysteine synthase: cysK_1 (Spb1_35000), cysK_2 (Spb1_39860).

[Reaction sequence 37]
1) Acetyl-CoA <=> Acetyl phosphate. Acetyl-CoA + Orthophosphate <=> CoA + Acetyl phosphate (R00230, EC 2.3.1.8). Catalysed by putative phosphotransacetylase: pduL (Spb1_26070).
2) Acetyl phosphate <=> Acetate. ATP + Acetate <=> ADP + Acetyl phosphate (R00315, EC 2.7.2.1). Catalysed by acetate kinase: ackA (Spb1_26040).

Name of this pathway: Metabolic pathways - Planctopirus ephydatiae
KEGG pathway peh01100
